One subsystem of TBhypo680 (celawson87/reverseEcology), a genome-scale metabolic model of an organism or community that the file does not name: 6 reactions and 4 genes.
The model file names no subsystems; reactions are grouped by the subsystem or pathway that their identifiers have in BiGG, VMH, KEGG or MetaCyc, so a group may be only a fragment of its pathway.

1. Undecaprenyl-diphosphate phosphohydrolase, EC 3.6.1.27
   H2O + Bactoprenyl diphosphate → Phosphate + H+ + Undecaprenylphosphate  (cytosol)
   Genes: TBhypo680_CDS_387

2. UDPMurAc(oyl-L-Ala-D-gamma-Glu-L-Lys-D-Ala-D-Ala):undecaprenyl-, EC 2.7.8.13
   Undecaprenylphosphate + UDP-N-acetylmuramoyl-L-alanyl-D-glutamyl-6-carboxy-L-lysyl-D-alanyl- D-alanine ⇌ UMP + Undecaprenyl-diphospho-N-acetylmuramoyl-L-alanyl-D-glutamyl-meso-2-6-diaminopimeloyl-D-alanyl-D-alanine  (cytosol)
   Genes: TBhypo680_CDS_1064

3. UDPMurAc(oyl-L-Ala-D-gamma-Glu-L-Lys-D-Ala-D-Ala):undecaprenyl-, EC 2.7.8.13
   Undecaprenylphosphate + UDPMurAc(oyl-L-Ala-D-gamma-Glu-L-Lys-D-Ala-D-Ala) ⇌ UMP + MurAc(oyl-L-Ala-D-gamma-Glu-L-Lys-D-Ala-D-Ala)-diphospho- undecaprenol  (cytosol)
   Genes: TBhypo680_CDS_1064

4. UDP-N-acetylglucosamine-N-acetylmuramyl-(pentapeptide)pyrophosphoryl-undecaprenol N-acetylglucosamine transferase, EC 2.4.1.227
   UDP-N-acetylglucosamine + MurAc(oyl-L-Ala-D-gamma-Glu-L-Lys-D-Ala-D-Ala)-diphospho- undecaprenol ⇌ UDP + Undecaprenyl-diphospho-N-acetylmuramoyl-(N-acetylglucosamine)-L-alanyl-gamma-D-glutamyl-L-lysyl-D-alanyl-D-alanine  (cytosol)
   Genes: TBhypo680_CDS_1061

5. Undecaprenyl-diphospho-N-acetylmuramoyl-(N-acetylglucosamine)-, EC 6.3.5.-
   ATP + NH3 + Undecaprenyl-diphospho-N-acetylmuramoyl-(N-acetylglucosamine)-L-alanyl-gamma-D-glutamyl-L-lysyl-D-alanyl-D-alanine → ADP + Phosphate + H+ + Undecaprenyl-diphospho-N-acetylmuramoyl-(N-acetylglucosamine)-L-alanyl-D-isoglutaminyl-L-lysyl-D-alanyl-D-alanine  (cytosol)
   Genes: TBhypo680_CDS_103

6. UDP-N-acetylglucosamine-N-acetylmuramyl-(pentapeptide)pyrophosphoryl-undecaprenol N-acetylglucosamine transferase, EC 2.4.1.227
   UDP-N-acetylglucosamine + Undecaprenyl-diphospho-N-acetylmuramoyl-L-alanyl-D-glutamyl-meso-2-6-diaminopimeloyl-D-alanyl-D-alanine ⇌ UDP + Undecaprenyl-diphospho-N-acetylmuramoyl--N-acetylglucosamine-L-ala-D-glu-meso-2-6-diaminopimeloyl-D-ala-D-ala  (cytosol)
   Genes: TBhypo680_CDS_1061

Subsystem: Peptidoglycan biosynthesis